P. pastoris model iMT1026 v3 (27410/group-assignment-2021-group-8-malonic-acid-in-k-phaffii): Glycine and Serine Metabolism
Organism: Komagataella phaffii GS115
25 reactions and 20 genes.

reaction | equation | compartment | EC | gene rule | PMID
Aminoacetone:oxygen oxidoreductase(deaminating)(flavin-containing) | H2O + Oxygen + Aminoacetone → Ammonium + H2O2 + Methylglyoxal | cytosol | 1.4.3.4 | - | -
glycine C-acetyltransferase | CoA + L-2-Amino-3-oxobutanoate → Acetyl-CoA + Glycine | cytosol | 2.3.1.29 | - | -
glycine:oxygen oxidoreductase (deaminating); | H2O + Oxygen + Glycine → Ammonium + H2O2 + Glyoxylate | cytosol | 1.4.3.3 | PAS_chr3_1033 | - Closed in the default model.
Alanine glyoxylate aminotransferase (irreversible) | L-Alanine + Glyoxylate → Pyruvate + Glycine | cytosol | 2.6.1.44 | PAS_chr4_0416 | -
glycine hydroxymethyltransferase, reversible | L-Serine + Tetrahydrofolate ⇌ H2O + Glycine + 5,10-Methylenetetrahydrofolate | cytosol | 2.1.2.1 | PAS_chr4_0415 | -
2-Oxobutanoate dehydrogenase, cytosolic | NAD+ + CoA + 2-Oxobutanoate → CO2 + NADH + Propanoyl-CoA | mitochondria | 1.2.7.2 | - | -
primary-amine oxidase | H2O + Oxygen + Cadaverine → Ammonium + H2O2 + 5-Aminopentanal | cytosol | 1.4.3.21 | PAS_chr2-1_0307 or PAS_chr4_0621 or PAS_chr1-4_0441 | -
glycine hydroxymethyltransferase, reversible, mitochondrial | Tetrahydrofolate + L-Serine ⇌ H2O + Glycine + 5,10-Methylenetetrahydrofolate | mitochondria | 2.1.2.1 | PAS_chr4_0587 | -
glycine-cleavage complex (lipoamide), mitochondrial | H+ + Glycine + Lipoamide ⇌ CO2 + S-aminomethyldihydrolipoamide | mitochondria | 1.4.4.2 | PAS_FragB_0053 or PAS_chr2-2_0048 or PAS_chr2-2_0492 or PAS_FragB_0009 | -
glycine-cleavage system (lipoamide) irreversible, mitochondrial | Tetrahydrofolate + S-aminomethyldihydrolipoamide → 5,10-Methylenetetrahydrofolate + Ammonium + Dihydrolipoamide | mitochondria | 2.1.2.10 | PAS_FragB_0053 or PAS_chr2-2_0048 or PAS_chr2-2_0492 or PAS_FragB_0009 | -
glycine-cleavage complex (lipoamide), mitochondrial | NAD+ + Dihydrolipoamide ⇌ H+ + NADH + Lipoamide | mitochondria | 1.8.1.4 | PAS_FragB_0053 or PAS_chr2-2_0048 or PAS_chr2-2_0492 or PAS_FragB_0009 | -
glycine cleavage system, mitochondrial | NAD+ + Glycine + Tetrahydrofolate → CO2 + NADH + 5,10-Methylenetetrahydrofolate + Ammonium | mitochondria | 2.1.2.10 | PAS_FragB_0053 or PAS_chr2-2_0048 or PAS_chr2-2_0492 or PAS_FragB_0009 | -
glycine-cleavage complex (lipoylprotein), mitochondrial | H+ + Glycine + Lipoylprotein ⇌ CO2 + S-Aminomethyldihydrolipoylprotein | mitochondria | 1.4.4.2 | PAS_FragB_0053 or PAS_chr2-2_0048 or PAS_chr2-2_0492 or PAS_FragB_0009 | -
glycine-cleavage complex (lipoylprotein) irreversible, mitochondrial | Tetrahydrofolate + S-Aminomethyldihydrolipoylprotein → 5,10-Methylenetetrahydrofolate + Ammonium + Dihydrolipoylprotein | mitochondria | 2.1.2.10 | PAS_FragB_0053 or PAS_chr2-2_0048 or PAS_chr2-2_0492 or PAS_FragB_0009 | -
glycine-cleavage complex (lipoylprotein), mitochondrial | NAD+ + Dihydrolipoylprotein ⇌ H+ + NADH + Lipoylprotein | mitochondria | 1.8.1.4 | PAS_FragB_0053 or PAS_chr2-2_0048 or PAS_chr2-2_0492 or PAS_FragB_0009 | -
homoserine dehydrogenase (NADH), irreversible | H+ + NADH + L-Aspartate 4-semialdehyde → NAD+ + L-Homoserine | cytosol | 1.1.1.3 | PAS_chr1-4_0049 | -
homoserine kinase | ATP + L-Homoserine → H+ + ADP + O-Phospho-L-homoserine | cytosol | 2.7.1.39 | PAS_chr3_0899 | -
homoserine dehydrogenase (NADP), irreversible | H+ + NADPH + L-Aspartate 4-semialdehyde → NADP + L-Homoserine | cytosol | 1.1.1.3 | PAS_chr1-4_0049 | -
phosphoglycerate dehydrogenase | NAD+ + 3-Phospho-D-glycerate → H+ + NADH + 3-Phosphohydroxypyruvate | cytosol | 1.1.1.95 | PAS_chr2-1_0657 | -
phosphoserine transaminase | L-Glutamate + 3-Phosphohydroxypyruvate → 2-Oxoglutarate + O-Phospho-L-serine | cytosol | 2.6.1.52 | PAS_chr3_0566 | -
phosphoserine phosphatase (L-serine) | H2O + O-Phospho-L-serine → Phosphate + L-Serine | cytosol | 3.1.3.3 | PAS_chr4_0285 | -
L-serine dehydrogenase | NADP + L-Serine ⇌ H+ + NADPH + 2-Aminomalonate semialdehyde | cytosol | 1.1.1.276 | PAS_chr3_0349 | -
L-serine dehydrogenase, spontaneous | H+ + 2-Aminomalonate semialdehyde → CO2 + Aminoacetaldehyde | cytosol | 1.1.1.276 | - | -
cystathionine beta-synthase | L-Homocysteine + L-Serine → H2O + L-Cystathionine | cytosol | 4.2.1.22 | PAS_chr2-2_0137 | -
L-serine deaminase | L-Serine → Ammonium + Pyruvate | cytosol | 4.3.1.17 | PAS_chr1-4_0243 or PAS_chr2-2_0408 | -